One subsystem of ecModel_batch (SysBioChalmers/EnzymeConstrained_humanModels), a genome-scale metabolic model of Homo sapiens: 20 reactions and 12 genes.

- H2O [cytosol] + O2 [cytosol] + spermine [cytosol] + 3.6792e-05 prot_Q9NWM0 [extracellular] -> 3-amino-propanal [cytosol] + H2O2 [cytosol] + spermidine [cytosol]. (No1), encoded by SMOX.
- 3-amino-propanal + H2O + NADP+ -> pmet_HMR_4079 in the cytosol. (arm), encoded by ALDH3A2 or ALDH2 or ALDH1B1 or ALDH9A1 or ALDH7A1.
- 7.4873e-05 prot_P51648 [extracellular] + pmet_HMR_4079 [cytosol] -> beta-alanine [cytosol] + 2 H+ [cytosol] + NADPH [cytosol]. (No1), encoded by ALDH3A2.
- 7.4873e-05 prot_P05091 [extracellular] + pmet_HMR_4079 [cytosol] -> beta-alanine [cytosol] + 2 H+ [cytosol] + NADPH [cytosol]. (No2), encoded by ALDH2.
- 7.4873e-05 prot_P30837 [extracellular] + pmet_HMR_4079 [cytosol] -> beta-alanine [cytosol] + 2 H+ [cytosol] + NADPH [cytosol]. (No3), encoded by ALDH1B1.
- 7.4873e-05 prot_P49189 [extracellular] + pmet_HMR_4079 [cytosol] -> beta-alanine [cytosol] + 2 H+ [cytosol] + NADPH [cytosol]. (No4), encoded by ALDH9A1.
- 1.0064e-06 prot_P49419 [extracellular] + pmet_HMR_4079 [cytosol] -> beta-alanine [cytosol] + 2 H+ [cytosol] + NADPH [cytosol]. (No5), encoded by ALDH7A1.
- 3-amino-propanal + H2O + NAD+ -> pmet_HMR_7993 in the cytosol. (arm), encoded by ALDH3A2 or ALDH2 or ALDH1B1 or ALDH9A1 or ALDH7A1.
- 7.9365e-05 prot_P51648 [extracellular] + pmet_HMR_7993 [cytosol] -> beta-alanine [cytosol] + 2 H+ [cytosol] + NADH [cytosol]. (No1), encoded by ALDH3A2.
- 7.9365e-05 prot_P05091 [extracellular] + pmet_HMR_7993 [cytosol] -> beta-alanine [cytosol] + 2 H+ [cytosol] + NADH [cytosol]. (No2), encoded by ALDH2.
- 7.9365e-05 prot_P30837 [extracellular] + pmet_HMR_7993 [cytosol] -> beta-alanine [cytosol] + 2 H+ [cytosol] + NADH [cytosol]. (No3), encoded by ALDH1B1.
- 7.9365e-05 prot_P49189 [extracellular] + pmet_HMR_7993 [cytosol] -> beta-alanine [cytosol] + 2 H+ [cytosol] + NADH [cytosol]. (No4), encoded by ALDH9A1.
- 7.9365e-05 prot_P49419 [extracellular] + pmet_HMR_7993 [cytosol] -> beta-alanine [cytosol] + 2 H+ [cytosol] + NADH [cytosol]. (No5), encoded by ALDH7A1.
- aspartate [cytosol] + H+ [cytosol] + 3.6075e-05 prot_Q99259 [extracellular] -> beta-alanine [cytosol] + CO2 [cytosol]. (No1), encoded by GAD1.
- carnosine [cytosol] + H2O [cytosol] + 4.4803e-06 prot_Q96KP4 [extracellular] -> beta-alanine [cytosol] + histidine [cytosol]. (No1), encoded by CNDP2.
- 4-aminobutanal [cytosol] + H2O [cytosol] + NAD+ [cytosol] + 7.9365e-05 prot_P49189 [extracellular] -> 4-aminobutyrate [cytosol] + 2 H+ [cytosol] + NADH [cytosol]. (No1), encoded by ALDH9A1.
- acrylyl-CoA [mitochondria] + H2O [mitochondria] + 4.9017e-08 prot_P30084 [extracellular] + 4.9017e-08 prot_P40939 [extracellular] + 4.9017e-08 prot_Q08426 [extracellular] -> 3-hydroxypropionyl-CoA [mitochondria]. (No1), encoded by HADHA and EHHADH and ECHS1.
- 3-hydroxypropionyl-CoA [mitochondria] + 4.9017e-08 prot_P30084 [extracellular] + 4.9017e-08 prot_P40939 [extracellular] + 4.9017e-08 prot_Q08426 [extracellular] -> acrylyl-CoA [mitochondria] + H2O [mitochondria]. (reversible) (No1), encoded by HADHA and EHHADH and ECHS1.
- 3-oxopropanoate [mitochondria] + glutamate [mitochondria] + 9.5238e-06 prot_P80404 [extracellular] -> AKG [mitochondria] + beta-alanine [mitochondria]. (No1), encoded by ABAT.
- AKG [mitochondria] + beta-alanine [mitochondria] + 9.5238e-06 prot_P80404 [extracellular] -> 3-oxopropanoate [mitochondria] + glutamate [mitochondria]. (reversible) (No1), encoded by ABAT.

Subsystem: Beta-alanine metabolism